# Methylglyoxal Degradation IV (SMP0530688)

Organism: Escherichia coli O157:H7 str. TW14359
Category: Metabolite Pathway / Metabolic
Propagated by homology from SMP0002090

## Summary
Methylglyoxal, also known as pyruvaldehyde, is a cytotoxic compound derived from pyruvic acid. In E. coli, there are at least eight pathways that are responsible for the detoxification of methylglyoxal. The first reaction in this pathway is the reduction of pyruvaldehyde to (S)-lactaldehyde, along with the cofactor NADH, catalyzed by 2,5-diketo-D-gluconic acid reductase subunits A and B. Following this, (S)-lactaldehyde is dehydrogenated into L-lactic acid by the lactaldehyde dehydrogenase enzyme, also using NAD as a cofactor. Finally, L-lactic acid is converted to pyruvic acid by L-lactate dehydrogenase in a reaction involving the reduction of an electron acceptor. Pyruvic acid is then used in glycolysis and pyruvate dehydrogenase pathways.

## References
PMID 9278503, PMID 16738553, PMID 10427017, PMID 6255418, PMID 1917845, PMID 9097039, PMID 8407843, PMID 8041620